Cardiolipin Biosynthesis CL(i-15:0/i-15:0/18:0/22:0) (SMP0566392, PW599595)

Organism: Bos taurus
Category: Metabolite Pathway / Metabolic
Propagated by homology from SMP0435663

Summary:
Cardiolipin (CL) is an important component of the inner mitochondrial membrane where it constitutes about 20% of the total lipid composition. It is essential for the optimal function of numerous enzymes that are involved in mitochondrial energy metabolism (Wikipedia). Cardiolipin biosynthesis occurs mainly in the mitochondria, but there also exists an alternative synthesis route for CDP-diacylglycerol that takes place in the endoplasmic reticulum. This second route may supplement this pathway. All membrane-localized enzymes are coloured dark green in the image. First, dihydroxyacetone phosphate (or glycerone phosphate) from glycolysis is used by the cytosolic enzyme glycerol-3-phosphate dehydrogenase [NAD(+)] to synthesize sn-glycerol 3-phosphate. Second, the mitochondrial outer membrane enzyme glycerol-3-phosphate acyltransferase esterifies an acyl-group to the sn-1 position of sn-glycerol 3-phosphate to form 1-acyl-sn-glycerol 3-phosphate (lysophosphatidic acid or LPA). Third, the enzyme 1-acyl-sn-glycerol-3-phosphate acyltransferase converts LPA into phosphatidic acid (PA or 1,2-diacyl-sn-glycerol 3-phosphate) by esterifying an acyl-group to the sn-2 position of the glycerol backbone. PA is then transferred to the inner mitochondrial membrane to continue cardiolipin synthesis. Fourth, magnesium-dependent phosphatidate cytidylyltransferase catalyzes the conversion of PA into CDP-diacylglycerol. Fifth, CDP-diacylglycerol--glycerol-3-phosphate 3-phosphatidyltransferase synthesizes phosphatidylglycerophosphate (PGP). Sixth, phosphatidylglycerophosphatase and protein-tyrosine phosphatase dephosphorylates PGP to form phosphatidylglycerol (PG). Last, cardiolipin synthase catalyzes the synthesis of cardiolipin by transferring a phosphatidyl group from a second CDP-diacylglycerol to PG. It requires a divalent metal cation cofactor.

Reactions among these elements:
1. Dihydroxyacetone phosphate + NADH => Glycerol 3-phosphate + NAD; catalysed by Glycerol-3-phosphate dehydrogenase [NAD(+)], cytoplasmic (GPD1)
2. Isopentadecanoyl-CoA + Glycerol 3-phosphate => Coenzyme A + LysoPA(i-15:0/0:0); catalysed by Glycerol-3-phosphate acyltransferase

Proteins:
Glycerol-3-phosphate dehydrogenase [NAD(+)], cytoplasmic (GPD1, Q5EA88); Glycerol-3-phosphate dehydrogenase [NAD(+)], cytoplasmic (GPD1, Q2HJE6); Phosphatidate cytidylyltransferase 2 (CDS2, A0JNC1); CDP-diacylglycerol--glycerol-3-phosphate 3-phosphatidyltransferase, mitochondrial (PGS1, Q2KJ28); Glycerol-3-phosphate acyltransferase; 1-Acyl-sn-glycerol-3-phosphate acyltransferase epsilon; Phosphatidylglycerophosphatase and protein-tyrosine phosphatase 1; Cardiolipin synthase

Genes in the diagram:
GPAM, AGPAT4, PTPMT1, CRLS1

Metabolites:
CDP-DG(18:0/22:0); CDP-DG(i-15:0/i-15:0); Coenzyme A; Cytidine monophosphate; Cytidine triphosphate; Dihydroxyacetone phosphate; Glycerol 3-phosphate; Hydrogen Ion; Isopentadecanoyl-CoA; LysoPA(i-15:0/0:0); NAD; NADH; PA(i-15:0/i-15:0); PG(16:0/16:0); Phosphate; Pyrophosphate; Water

References:
PMID 16305752, PMID 16276094, PMID 19393038